Selenoamino acid metabolism in an organism or community that the file does not name
Subsystem of updated_calvin_cycle (AzizBenA/iABA974_SoF1_GEM), a genome-scale metabolic model of an organism or community that the file does not name. It holds 4 reactions and 3 genes.
The model file names no subsystems; reactions are grouped by the subsystem or pathway that their identifiers have in BiGG, VMH, KEGG or MetaCyc, so a group may be only a fragment of its pathway.

reaction | equation | compartment | EC | gene rule | PMID
Selenate adenylyltransferase | ATP + H+ + Selenate -> Adenylylselenate + Diphosphate | cytosol | 2.7.7.4 | AAFOLC_15410 or (AAFOLC_15410 and AAFOLC_15415) | -
Adenylyl-selenate kinase | Adenylylselenate + ATP -> 3'-Phosphoadenylylselenate + ADP + H+ | cytosol | 2.7.1.25 | AAFOLC_15410 and AAFOLC_15415 | -
O3-Acetyl-L-serine acetate-lyase (adding hydrogen sulfide), cytosol | O-Acetyl-L-serine + Selenide -> Acetate + Selenocysteine | cytosol | 2.5.1.47 | - | -
Selenocysteine lyase (nadph) | Nicotinamide adenine dinucleotide phosphate - reduced + Selenocysteine -> L-Alanine + Nicotinamide adenine dinucleotide phosphate + Selenide | cytosol | - | AAFOLC_05250 | -

Genes: AAFOLC_15410, AAFOLC_15415, AAFOLC_05250